Fructose and mannose metabolism in Eisenbergiella tayi (metagenomic species pangenome msp_0014)
Subsystem of Gut microbiome atlas model msp_0014, a genome-scale metabolic model of Eisenbergiella tayi (metagenomic species pangenome msp_0014). It holds 21 reactions.
The model file names no subsystems; reactions are grouped by the subsystem or pathway that their identifiers have in BiGG, VMH, KEGG or MetaCyc, so a group may be only a fragment of its pathway.

1. alpha-D-Glucose:NADP+ 1-oxidoreductase, EC 1.1.1.21
   NADPH + D-Glucose + H+ -> NADP + Sorbitol  (cytosol)

2. D-Glucitol:NAD+ 2-oxidoreductase, EC 1.1.1.14, 1.1.1.15
   NAD + Sorbitol <-> NADH + H+ + D-Fructose  (cytosol)

3. Protein-N(pai)-phosphohistidine:sugar N(pai)-phosphotransferase, EC 2.7.1.69
   H+ + D-Fructose + Protein N-pros-phosphohistidine -> D-fructose-1-phosphate + Protein histidine  (cytosol)

4. ATP:D-fructose-1-phosphate 6-phosphotransferase, EC 2.7.1.56
   ATP + D-fructose-1-phosphate -> ADP + D-fructose-1,6-bisphosphate  (cytosol)

5. D-Fructose 1-phosphate D-glyceraldehyde-3-phosphate-lyase, EC 4.1.2.13
   D-fructose-1-phosphate -> Glycerone-phosphate + D-Glyceraldehyde  (cytosol)

6. L-Fuculose-1-phosphate lactaldehyde-lyase, EC 4.1.2.17
   L-Fuculose1-phosphate <-> Glycerone-phosphate + L-Lactaldehyde  (cytosol)

7. L-Rhamnulose-1-phosphate lactaldehyde-lyase, EC 4.1.2.19
   L-Rhamnulose 1-phosphate <-> Glycerone-phosphate + L-Lactaldehyde  (cytosol)

8. ATP:D-glyceraldehyde 3-phosphotransferase, EC 2.7.1.28
   ATP + D-Glyceraldehyde -> ADP + Glyceraldehyde3-phosphate  (cytosol)

9. D-Sorbitol:(acceptor) 1-oxidoreductase, EC 1.1.99.21
   FAD + Sorbitol <-> L-Sorbose + FADH2  (cytosol)

10. L-Rhamnose ketol-isomerase, EC 5.3.1.14
   L-Rhamnose <-> L-Rhamnulose  (cytosol)

11. ATP:L-rhamnulose 1-phosphotransferase, EC 2.7.1.5
   ATP + L-Rhamnulose <-> ADP + L-Rhamnulose 1-phosphate  (cytosol)

12. ATP:6-deoxy-L-galactose 1-phosphotransferase, EC 2.7.1.52
   ATP + L-Fucose <-> ADP + L-Fucose 1-phosphate  (cytosol)

13. L-Fucose ketol-isomerase, EC 5.3.1.25
   L-Fucose <-> L-Fuculose  (cytosol)

14. ATP:L-fuculose 1-phosphotransferase, EC 2.7.1.51
   ATP + L-Fuculose -> ADP + L-Fuculose1-phosphate  (cytosol)

15. Protein-N(pai)-phosphohistidine:sugar N(pai)-phosphotransferase, EC 2.7.1.69
   H+ + D-Mannose + Protein N-pros-phosphohistidine -> D-mannose-6-phosphate + Protein histidine  (cytosol)

16. D-Mannose 6-phosphate 1,6-phosphomutase, EC 5.4.2.8
   D-mannose-6-phosphate <-> D-Mannose1-phosphate  (cytosol)

17. GTP:alpha-D-mannose-1-phosphate guanylyltransferase, EC 2.7.7.13
   GTP + D-Mannose1-phosphate <-> PPi + GDP-mannose  (cytosol)

18. GDPmannose 4,6-hydro-lyase, EC 4.2.1.47
   GDP-mannose -> H2O + GDP-4-dehydro-D-rhamnose  (cytosol)

19. GDP-6-deoxy-D-mannose:NAD+ 4-oxidoreductase, EC 1.1.1.187, 1.1.1.281
   NADH + H+ + GDP-4-dehydro-D-rhamnose -> NAD + GDP-D-rhamnose  (cytosol)

20. GDP-6-deoxy-D-mannose:NADP+ 4-oxidoreductase, EC 1.1.1.187, 1.1.1.281
   NADP + GDP-D-rhamnose <-> NADPH + H+ + GDP-4-dehydro-D-rhamnose  (cytosol)

21. GDP-L-fucose:NADP+ 4-oxidoreductase (3,5-epimerizing), EC 1.1.1.271
   NADPH + H+ + GDP-4-dehydro-D-rhamnose -> NADP + GDP-L-fucose  (cytosol)